Cardiolipin Biosynthesis CL(11:0/i-13:0/i-15:0/22:0) (SMP0261824)

Organism: Mus musculus
Category: Metabolite Pathway / Metabolic

Summary:
Cardiolipin (CL) is an important component of the inner mitochondrial membrane where it constitutes about 20% of the total lipid composition. It is essential for the optimal function of numerous enzymes that are involved in mitochondrial energy metabolism (Wikipedia). Cardiolipin biosynthesis occurs mainly in the mitochondria, but there also exists an alternative synthesis route for CDP-diacylglycerol that takes place in the endoplasmic reticulum. This second route may supplement this pathway. All membrane-localized enzymes are coloured dark green in the image. First, dihydroxyacetone phosphate (or glycerone phosphate) from glycolysis is used by the cytosolic enzyme glycerol-3-phosphate dehydrogenase [NAD(+)] to synthesize sn-glycerol 3-phosphate. Second, the mitochondrial outer membrane enzyme glycerol-3-phosphate acyltransferase esterifies an acyl-group to the sn-1 position of sn-glycerol 3-phosphate to form 1-acyl-sn-glycerol 3-phosphate (lysophosphatidic acid or LPA). Third, the enzyme 1-acyl-sn-glycerol-3-phosphate acyltransferase converts LPA into phosphatidic acid (PA or 1,2-diacyl-sn-glycerol 3-phosphate) by esterifying an acyl-group to the sn-2 position of the glycerol backbone. PA is then transferred to the inner mitochondrial membrane to continue cardiolipin synthesis. Fourth, magnesium-dependent phosphatidate cytidylyltransferase catalyzes the conversion of PA into CDP-diacylglycerol. Fifth, CDP-diacylglycerol--glycerol-3-phosphate 3-phosphatidyltransferase synthesizes phosphatidylglycerophosphate (PGP). Sixth, phosphatidylglycerophosphatase and protein-tyrosine phosphatase dephosphorylates PGP to form phosphatidylglycerol (PG). Last, cardiolipin synthase catalyzes the synthesis of cardiolipin by transferring a phosphatidyl group from a second CDP-diacylglycerol to PG. It requires a divalent metal cation cofactor.

Proteins:
Glycerol-3-phosphate dehydrogenase [NAD(+)], cytoplasmic (Gpd1, P13707); Glycerol-3-phosphate dehydrogenase [NAD(+)], cytoplasmic (Gpd1, Q5DTS5); 1-Acyl-sn-glycerol-3-phosphate acyltransferase epsilon (Agpat5, Q9D1E8); 1-acyl-sn-glycerol-3-phosphate acyltransferase epsilon (Agpat5, Q8CGN6); Phosphatidate cytidylyltransferase 2 (Cds2, Q99L43); Phosphatidate cytidylyltransferase 2 (Cds2, Q6NSU1); CDP-diacylglycerol--glycerol-3-phosphate 3-phosphatidyltransferase, mitochondrial (Pgs1, Q8BHF7); CDP-diacylglycerol--glycerol-3-phosphate 3-phosphatidyltransferase, mitochondrial (Pgs1, Q8R4R7); Phosphatidylglycerophosphatase and protein-tyrosine phosphatase 1 (Ptpmt1, Q66GT5); Phosphatidylglycerophosphatase and protein-tyrosine phosphatase 1 (Ptpmt1, Q9D622); Glycerol-3-phosphate acyltransferase; Cardiolipin synthase

Genes in the diagram:
Gpam, Crls1

Metabolites:
Coenzyme A; Cytidine monophosphate; Cytidine triphosphate; Dihydroxyacetone phosphate; Glycerol 3-phosphate; Hydrogen Ion; Isotridecanoyl-CoA; NAD; NADH; PG(16:0/16:0); Phosphate; Pyrophosphate; Undecanoyl-CoA; Water

Reactions among these elements:
1. Dihydroxyacetone phosphate + NADH => Glycerol 3-phosphate + NAD; enzyme: Glycerol-3-phosphate dehydrogenase [NAD(+)], cytoplasmic (Gpd1)

References:
PMID 3027100, PMID 3755721, PMID 3015943, PMID 1721057, PMID 16682971, PMID 16141072